Pathway: Carbon metabolism - Synechococcus sp. CBW1002
KEGG pathway synz01200
Organism: Synechococcus sp. CBW1002 (Prokaryotes > Bacteria > Cyanobacteriota > Synechococcus)
Genes are placed on KEGG's reference pathway by orthology. The organism may not use every step.
Only part of this genome's gene assignments is listed here.
Class: Pathway map

[Glycine cleavage system (module M00621, complete in this genome)]
Step 1: Glycine + Lipoylprotein <=> [Protein]-S8-aminomethyldihydrolipoyllysine + CO2 (R03425, EC 1.4.4.2). Catalysed by glycine cleavage system P protein (glycine dehydrogenase): gcvP (H8F24_06100).
Step 2: [Protein]-S8-aminomethyldihydrolipoyllysine + Tetrahydrofolate <=> Dihydrolipoylprotein + 5,10-Methylenetetrahydrofolate + Ammonia (R04125, EC 2.1.2.10). Catalysed by glycine cleavage system T protein (aminomethyltransferase): gcvT (H8F24_03910).
Step 3: Dihydrolipoylprotein => Lipoylprotein. Dihydrolipoylprotein + NAD+ <=> Lipoylprotein + NADH + H+ (R03815, EC 1.8.1.4). Catalysed by dihydrolipoyl dehydrogenase: lpdA (H8F24_10115).
Step 4: From the substrate of step 2: Glycine + Tetrahydrofolate => Ammonia + 5,10-Methylenetetrahydrofolate. Glycine + Tetrahydrofolate + NAD+ <=> 5,10-Methylenetetrahydrofolate + Ammonia + CO2 + NADH + H+ (R01221, EC 1.4.1.27). Catalysed by glycine cleavage system P protein (glycine dehydrogenase): gcvP; dihydrolipoyl dehydrogenase: lpdA; glycine cleavage system T protein (aminomethyltransferase): gcvT; glycine cleavage system H protein: gcvH (H8F24_06105).

[Pentose phosphate pathway, non-oxidative phase, fructose-6P => ribose-5P (module M00007, complete in this genome)]
Step 1: D-Fructose 6-phosphate + D-Glyceraldehyde 3-phosphate <=> D-Erythrose 4-phosphate + D-Xylulose 5-phosphate (R01067, EC 2.2.1.1). Catalysed by transketolase: tkt (H8F24_04495).
Step 2: D-Erythrose 4-phosphate + D-Fructose 6-phosphate <=> Sedoheptulose 7-phosphate + D-Glyceraldehyde 3-phosphate. Reaction R08575.
Step 3: Sedoheptulose 7-phosphate + D-Glyceraldehyde 3-phosphate <=> D-Ribose 5-phosphate + D-Xylulose 5-phosphate (R01641, EC 2.2.1.1). Catalysed by transketolase: tkt.
Step 4: D-Xylulose 5-phosphate <=> D-Ribulose 5-phosphate. Reaction R01529.
Step 5: D-Ribulose 5-phosphate <=> D-Ribose 5-phosphate. D-Ribose 5-phosphate <=> D-Ribulose 5-phosphate (R01056, EC 5.3.1.6). Catalysed by ribose 5-phosphate isomerase A: rpiA (H8F24_01230).

[Pyruvate oxidation, pyruvate => acetyl-CoA (module M00307, complete in this genome)]
Step 1: Pyruvate + Thiamin diphosphate => 2-(alpha-Hydroxyethyl)thiamine diphosphate. Pyruvate + Thiamin diphosphate <=> 2-(alpha-Hydroxyethyl)thiamine diphosphate + CO2 (R00014, EC 1.2.4.1). Catalysed by pyruvate dehydrogenase E1 component subunit alpha: pdhA (H8F24_10440).
Step 2: 2-(alpha-Hydroxyethyl)thiamine diphosphate + Enzyme N6-(lipoyl)lysine <=> [Dihydrolipoyllysine-residue acetyltransferase] S-acetyldihydrolipoyllysine + Thiamin diphosphate (R03270, EC 1.2.4.1). Catalysed by pyruvate dehydrogenase E1 component subunit alpha: pdhA.
Step 3: [Dihydrolipoyllysine-residue acetyltransferase] S-acetyldihydrolipoyllysine => Acetyl-CoA + Enzyme N6-(dihydrolipoyl)lysine. Reaction R02569.
- Alternative to steps 1-3: Pyruvate => Acetyl-CoA. Pyruvate + CoA + NAD+ <=> Acetyl-CoA + CO2 + NADH + H+ (R00209, EC 1.2.1.104). Catalysed by pyruvate dehydrogenase E1 component subunit alpha: pdhA; dihydrolipoyl dehydrogenase: lpdA. Alternatively: 2 Reduced ferredoxin + Acetyl-CoA + CO2 + 2 H+ <=> 2 Oxidized ferredoxin + Pyruvate + CoA (R01196, EC 1.2.7.1). Catalysed by pyruvate-ferredoxin/flavodoxin oxidoreductase: nifJ (H8F24_10955). Alternatively: Pyruvate + CoA + Oxidized flavodoxin <=> Acetyl-CoA + CO2 + Reduced flavodoxin (R10866, EC 1.2.8.1). Catalysed by pyruvate-ferredoxin/flavodoxin oxidoreductase: nifJ.
Step 4: Enzyme N6-(dihydrolipoyl)lysine => Enzyme N6-(lipoyl)lysine. Enzyme N6-(dihydrolipoyl)lysine + NAD+ <=> Enzyme N6-(lipoyl)lysine + NADH + H+ (R07618, EC 1.8.1.4). Catalysed by dihydrolipoyl dehydrogenase: lpdA.

[Reductive pentose phosphate cycle (Calvin cycle) (module M00165, partly present)]
Step 1: CO2 + D-Ribulose 1,5-bisphosphate => 3-Phospho-D-glycerate. D-Ribulose 1,5-bisphosphate + CO2 + H2O <=> 2 3-Phospho-D-glycerate (R00024, EC 4.1.1.39). Catalysed by ribulose-bisphosphate carboxylase large chain: H8F24_00070.
Step 2: 3-Phospho-D-glycerate <=> 3-Phospho-D-glyceroyl phosphate. Reaction R01512.
Step 3: 3-Phospho-D-glyceroyl phosphate <=> D-Glyceraldehyde 3-phosphate. D-Glyceraldehyde 3-phosphate + Orthophosphate + NAD+ <=> 3-Phospho-D-glyceroyl phosphate + NADH + H+ (R01061, EC 1.2.1.12). Catalysed by glyceraldehyde 3-phosphate dehydrogenase (phosphorylating): gap (H8F24_03715).
Step 4: D-Glyceraldehyde 3-phosphate <=> Glycerone phosphate. Reaction R01015.
Step 5: D-Glyceraldehyde 3-phosphate + Glycerone phosphate <=> D-Fructose 1,6-bisphosphate. D-Fructose 1,6-bisphosphate <=> Glycerone phosphate + D-Glyceraldehyde 3-phosphate (R01068, EC 4.1.2.13). Catalysed by fructose-bisphosphate aldolase, class I: H8F24_16870; fructose-bisphosphate aldolase, class II: fba (H8F24_17130).
Step 6: D-Fructose 1,6-bisphosphate => D-Fructose 6-phosphate. D-Fructose 1,6-bisphosphate + H2O <=> D-Fructose 6-phosphate + Orthophosphate (R00762, EC 3.1.3.11). Catalysed by fructose-1,6-bisphosphatase II / sedoheptulose-1,7-bisphosphatase: glpX (H8F24_15715).
Step 7: D-Fructose 6-phosphate + D-Glyceraldehyde 3-phosphate <=> D-Erythrose 4-phosphate + D-Xylulose 5-phosphate. Reaction R01067 (tkt), as in step 1 of module M00007.
Step 8: D-Erythrose 4-phosphate + Glycerone phosphate => Sedoheptulose 1,7-bisphosphate. Sedoheptulose 1,7-bisphosphate <=> Glycerone phosphate + D-Erythrose 4-phosphate (R01829, EC 4.1.2.13). Catalysed by fructose-bisphosphate aldolase, class I: H8F24_16870; fructose-bisphosphate aldolase, class II: fba.
Step 9: From the product of step 7: D-Erythrose 4-phosphate + D-Fructose 6-phosphate <=> Sedoheptulose 7-phosphate + D-Glyceraldehyde 3-phosphate. Reaction R08575.
Step 10: From the product of step 8: Sedoheptulose 1,7-bisphosphate => Sedoheptulose 7-phosphate. Sedoheptulose 1,7-bisphosphate + H2O <=> Sedoheptulose 7-phosphate + Orthophosphate (R01845, EC 3.1.3.11, 3.1.3.37). Catalysed by fructose-1,6-bisphosphatase II / sedoheptulose-1,7-bisphosphatase: glpX.
Step 11: Sedoheptulose 7-phosphate + D-Glyceraldehyde 3-phosphate <=> D-Ribose 5-phosphate + D-Xylulose 5-phosphate. Reaction R01641 (tkt), as in step 3 of module M00007.
Step 12: D-Ribose 5-phosphate <=> D-Ribulose 5-phosphate. Reaction R01056 (rpiA), as in step 5 of module M00007.
Step 13: From the product of step 11: D-Xylulose 5-phosphate <=> D-Ribulose 5-phosphate. Reaction R01529.
Step 14: D-Ribulose 5-phosphate => D-Ribulose 1,5-bisphosphate. Reaction R01523.

[Pentose phosphate pathway (Pentose phosphate cycle) (module M00004, partly present)]
Step 1: beta-D-Glucose 6-phosphate => D-Glucono-1,5-lactone 6-phosphate. Reaction R02736 or R10907.
Step 2: D-Glucono-1,5-lactone 6-phosphate => 6-Phospho-D-gluconate. D-Glucono-1,5-lactone 6-phosphate + H2O <=> 6-Phospho-D-gluconate (R02035, EC 3.1.1.31). Catalysed by 6-phosphogluconolactonase: pgl (H8F24_15735).
Step 3: 6-Phospho-D-gluconate => D-Ribulose 5-phosphate. 6-Phospho-D-gluconate + NADP+ <=> D-Ribulose 5-phosphate + CO2 + NADPH + H+ (R01528, EC 1.1.1.44). Catalysed by 6-phosphogluconate dehydrogenase: gndA (H8F24_15730). Alternatively: 6-Phospho-D-gluconate + NAD+ <=> D-Ribulose 5-phosphate + CO2 + NADH + H+ (R10221, EC 1.1.1.343). Catalysed by 6-phosphogluconate dehydrogenase: gndA.
Step 4: D-Ribulose 5-phosphate <=> D-Xylulose 5-phosphate. Reaction R01529.
Step 5: From the product of step 3: D-Ribulose 5-phosphate <=> D-Ribose 5-phosphate. Reaction R01056 (rpiA), as in step 5 of module M00007.
Step 6: D-Ribose 5-phosphate + D-Xylulose 5-phosphate <=> Sedoheptulose 7-phosphate + D-Glyceraldehyde 3-phosphate. Reaction R01641 (tkt), as in step 3 of module M00007.
Step 7: Sedoheptulose 7-phosphate + D-Glyceraldehyde 3-phosphate <=> D-Erythrose 4-phosphate + D-Fructose 6-phosphate. Reaction R08575.
Step 8: D-Erythrose 4-phosphate + D-Xylulose 5-phosphate <=> D-Fructose 6-phosphate + D-Glyceraldehyde 3-phosphate. Reaction R01067 (tkt), as in step 1 of module M00007.
Step 9: D-Fructose 6-phosphate <=> alpha-D-Glucose 6-phosphate. Reaction R13199.
Step 10: alpha-D-Glucose 6-phosphate => beta-D-Glucose 6-phosphate. Reaction R02739.

[Photorespiration (module M00532, partly present)]
Step 1: D-Ribulose 1,5-bisphosphate => 2-Phosphoglycolate + 3-Phospho-D-glycerate. D-Ribulose 1,5-bisphosphate + Oxygen <=> 3-Phospho-D-glycerate + 2-Phosphoglycolate (R03140, EC 4.1.1.39). Catalysed by ribulose-bisphosphate carboxylase large chain: H8F24_00070.
Step 2: 2-Phosphoglycolate => Glycolate. Reaction R01334.
Step 3: Glycolate + Oxygen => Glyoxylate + Hydrogen peroxide. Reaction R00475.
Step 4: Hydrogen peroxide => Oxygen. Reaction R00009.
Step 5: From the product of step 3: Glyoxylate + L-Glutamate => 2-Oxoglutarate + Glycine. Glycine + 2-Oxoglutarate <=> Glyoxylate + L-Glutamate (R00372, EC 2.6.1.44). Catalysed by alanine-glyoxylate transaminase / serine-glyoxylate transaminase / serine-pyruvate transaminase: H8F24_15545.
- Alternative to step 5: Glyoxylate => Glycine. L-Alanine + Glyoxylate <=> Pyruvate + Glycine (R00369, EC 2.6.1.44). Catalysed by alanine-glyoxylate transaminase / serine-glyoxylate transaminase / serine-pyruvate transaminase: H8F24_15545.
Step 6: Glycine => L-Serine. Reaction R00945.
Step 7: L-Serine + Glyoxylate <=> Hydroxypyruvate + Glycine (R00588, EC 2.6.1.45). Catalysed by alanine-glyoxylate transaminase / serine-glyoxylate transaminase / serine-pyruvate transaminase: H8F24_15545.
Step 8: Hydroxypyruvate => D-Glycerate. Reaction R01388 or R01392.
Step 9: D-Glycerate => 3-Phospho-D-glycerate. ATP + D-Glycerate <=> ADP + 3-Phospho-D-glycerate (R01514, EC 2.7.1.31). Catalysed by D-glycerate 3-kinase: H8F24_17090.
Step 10: From the product of step 7: Glycine => Ammonia. Reaction R01221 (gcvP, lpdA, gcvT, gcvH), as in step 4 of module M00621.

[Further reactions]
- Acetyl-CoA => Malonyl-CoA. ATP + Acetyl-CoA + HCO3- <=> ADP + Orthophosphate + Malonyl-CoA (R00742, EC 6.4.1.2). Catalysed by acetyl-CoA carboxylase, biotin carboxylase subunit: accC (H8F24_09535); acetyl-CoA carboxylase biotin carboxyl carrier protein: accB (H8F24_05230).
- Fumarate <=> (S)-Malate. (S)-Malate <=> Fumarate + H2O (R01082, EC 4.2.1.2). Catalysed by fumarate hydratase, class II: fumC (H8F24_17220).
- Pyruvate => Phosphoenolpyruvate. ATP + Pyruvate + H2O <=> AMP + Phosphoenolpyruvate + Orthophosphate (R00199, EC 2.7.9.2). Catalysed by pyruvate, water dikinase: ppsA (H8F24_00230).
- Phosphoenolpyruvate => Oxaloacetate. Orthophosphate + Oxaloacetate <=> H2O + Phosphoenolpyruvate + CO2 (R00345, EC 4.1.1.31). Catalysed by phosphoenolpyruvate carboxylase: ppc (H8F24_08480).
- alpha-D-Glucose => alpha-D-Glucose 6-phosphate. ATP + alpha-D-Glucose <=> ADP + alpha-D-Glucose 6-phosphate (R01786, EC 2.7.1.2). Catalysed by glucokinase: glk (H8F24_15225); glucokinase: H8F24_15260.
- 2-Phospho-D-glycerate <=> Phosphoenolpyruvate. 2-Phospho-D-glycerate <=> Phosphoenolpyruvate + H2O (R00658, EC 4.2.1.11). Catalysed by enolase 1/2/3: eno (H8F24_03210).
- Phosphoenolpyruvate => Pyruvate. ATP + Pyruvate <=> ADP + Phosphoenolpyruvate (R00200, EC 2.7.1.40). Catalysed by pyruvate kinase: pyk (H8F24_16560).
- Acetate => Acetyl-CoA. ATP + Acetate + CoA <=> AMP + Diphosphate + Acetyl-CoA (R00235, EC 6.2.1.1). Catalysed by acetyl-CoA synthetase: acs (H8F24_15010).
- 10-Formyltetrahydrofolate => 5,10-Methenyltetrahydrofolate. 5,10-Methenyltetrahydrofolate + H2O <=> 10-Formyltetrahydrofolate + H+ (R01655, EC 3.5.4.9). Catalysed by methylenetetrahydrofolate dehydrogenase (NADP+) / methenyltetrahydrofolate cyclohydrolase: folD (H8F24_11250).
- 5,10-Methenyltetrahydrofolate => 5,10-Methylenetetrahydrofolate. 5,10-Methylenetetrahydrofolate + NADP+ <=> 5,10-Methenyltetrahydrofolate + NADPH (R01220, EC 1.5.1.5). Catalysed by methylenetetrahydrofolate dehydrogenase (NADP+) / methenyltetrahydrofolate cyclohydrolase: folD.
- Citrate <=> Isocitrate (R01324, EC 4.2.1.3). Catalysed by aconitate hydratase 2 / 2-methylisocitrate dehydratase: acnB (H8F24_05590).
- L-Serine => O-Acetyl-L-serine. L-Serine + Acetyl-CoA <=> O-Acetyl-L-serine + CoA (R00586, EC 2.3.1.30). Catalysed by serine O-acetyltransferase: cysE (H8F24_06410).
- (Z)-But-2-ene-1,2,3-tricarboxylate <=> (2S,3R)-3-Hydroxybutane-1,2,3-tricarboxylate. (2S,3R)-3-Hydroxybutane-1,2,3-tricarboxylate <=> (Z)-But-2-ene-1,2,3-tricarboxylate + H2O (R04425, EC 4.2.1.99). Catalysed by aconitate hydratase 2 / 2-methylisocitrate dehydratase: acnB.
- 2-Oxoglutarate => Succinyl-CoA. 2-Oxoglutarate + CoA + NAD+ <=> Succinyl-CoA + CO2 + NADH + H+ (R08549, EC 1.2.1.105). Catalysed by dihydrolipoyl dehydrogenase: lpdA.
- L-Serine => Ammonia + Pyruvate. L-Serine <=> Pyruvate + Ammonia (R00220, EC 4.3.1.19). Catalysed by threonine dehydratase: ilvA (H8F24_16530).
- Formaldehyde => Formate. S-Formylglutathione + H2O <=> Formate + Glutathione (R00527, EC 3.1.2.12). Catalysed by S-formylglutathione hydrolase: fghA (H8F24_04445).
- Formaldehyde => Formate. S-(Hydroxymethyl)glutathione + NAD+ <=> S-Formylglutathione + NADH + H+ (R06983, EC 1.1.1.284). Catalysed by S-(hydroxymethyl)glutathione dehydrogenase / alcohol dehydrogenase: H8F24_04455.

[Modules complete in this genome]
- Cysteine biosynthesis, serine => cysteine (M00021)
- Citrate cycle, first carbon oxidation, oxaloacetate => 2-oxoglutarate (M00010)
- Glycolysis, core module involving three-carbon compounds (M00002)
- Pentose phosphate pathway, non-oxidative phase, fructose-6P => ribose-5P (M00007)
- Glycine cleavage system (M00621)
- Pyruvate oxidation, pyruvate => acetyl-CoA (M00307)
